molybdenum cofactor biosynthesis in Methylocystis bryophila
Subsystem of mbry_drift_model_from_modelseed (xinlia/BuildGEM), a genome-scale metabolic model of Methylocystis bryophila. It holds 8 reactions and 7 genes.
The model file names no subsystems; reactions are grouped by the subsystem or pathway that their identifiers have in BiGG, VMH, KEGG or MetaCyc, so a group may be only a fragment of its pathway.

1. ATP phosphohydrolase (molybdate-importing), EC 3.6.3.29, 3.A.1.8.-
   H2O [cytosol] + ATP [cytosol] + Molybdate [extracellular] => ADP [cytosol] + Phosphate [cytosol] + H+ [cytosol] + Molybdate [cytosol]
   Genes: BDV36801.1

2. adenylyl-molybdopterin:molybdate molybdate transferase (AMP-forming), EC 2.10.1.1
   H+ + Molybdate + 5'-O-{[({[(5aR,8R,9aR)-2-amino-4-oxo-6-sulfanyl-7-sulfido-3,5,5a,8,9a,10-hexahydro-4H-pyrano[3,2-g]pteridin-8-yl]methoxy}phosphinato)oxy]phosphinato}adenosine => H2O + AMP + Mo-molybdopterin  (cytosol)
   Genes: BDV40662.1

3. adenylyltransferase and sulfurtransferase MOCS3, EC 2.7.7.80
   PPi + Carboxyadenylated-MPT-synthases => ATP + MPT-Synthases [c0]  (cytosol)
   Genes: BDV40417.1

4. thiocarboxylated molybdopterin synthase:cyclic pyranopterin monophosphate sulfurtransferase, EC 2.8.1.12
   Molybdopterin + 2 MPT-Synthases [c0] => H2O + 8-amino-2,12,12-trihydroxy-4,4a,5a,6,9,10,11,11a,12,12a-decahydro-[1,3,2]dioxaphosphinino[4',5':5,6]pyrano[3,2-g]pteridine 2-oxide + 2 Thiocarboxylated-MPT-synthases  (cytosol)
   Genes: BDV37384.1

5. rxn41896_c0, EC 2.8.1.12
   H2O + 8-amino-2,12,12-trihydroxy-4,4a,5a,6,9,10,11,11a,12,12a-decahydro-[1,3,2]dioxaphosphinino[4',5':5,6]pyrano[3,2-g]pteridine 2-oxide + 2 Thiocarboxylated-MPT-synthases <=> 4 H+ + Molybdopterin + 2 C-terminal Gly-Gly residue  (cytosol)
   Genes: BDV37384.1

6. ATP:molybdopterin adenylyltransferase, EC 2.7.7.75
   ATP + Molybdopterin <=> PPi + 5'-O-{[({[(5aR,8R,9aR)-2-amino-4-oxo-6-sulfanyl-7-sulfido-3,5,5a,8,9a,10-hexahydro-4H-pyrano[3,2-g]pteridin-8-yl]methoxy}phosphinato)oxy]phosphinato}adenosine  (cytosol)
   Genes: BDV37071.1

7. rxn45996_c0, EC 4.6.1.17
   H2O + (8S)-3',8-cyclo-7,8-dihydroguanosine 5'-triphosphate <=> PPi + 8-amino-2,12,12-trihydroxy-4,4a,5a,6,9,10,11,11a,12,12a-decahydro-[1,3,2]dioxaphosphinino[4',5':5,6]pyrano[3,2-g]pteridine 2-oxide  (cytosol)
   Genes: BDV40663.1

8. rxn45425_c0, EC 4.1.99.22
   S-Adenosyl-L-methionine + GTP + A(H2) <=> L-Methionine + H+ + 5'-Deoxyadenosine + an oxidized electron carrier + (8S)-3',8-cyclo-7,8-dihydroguanosine 5'-triphosphate  (cytosol)
   Genes: BDV39976.1

Genes: BDV36801.1, BDV37384.1, BDV40417.1, BDV39976.1, BDV40663.1, BDV40662.1, BDV37071.1